HOP92 (SysBioChalmers/EnzymeConstrained_humanModels): Exchange/demand reactions (part 3 of 4)
Organism: Homo sapiens
809 reactions and 10 genes.

reaction | equation | compartment | EC | gene rule | PMID
EX_pcholn205_hs[e]: Exchange of 1-Eicosapentenoylglycerophosphocholine (Delta 5, 8, 11, 14, 17), Sn1-Lpc (20:5) | 1-Eicosapentenoylglycerophosphocholine (Delta 5, 8, 11, 14, 17), Sn1-Lpc (20:5) [extracellular] <-> 1-Eicosapentenoylglycerophosphocholine (Delta 5, 8, 11, 14, 17), Sn1-Lpc (20:5) [boundary] | several | - | - | -
EX_pcholn224_hs[e]: Exchange of 1-Docosatetraenoylglycerophosphocholine (Delta 7, 10, 13, 16), Sn1-Lpc (22:4) | 1-Docosatetraenoylglycerophosphocholine (Delta 7, 10, 13, 16), Sn1-Lpc (22:4) [extracellular] <-> 1-Docosatetraenoylglycerophosphocholine (Delta 7, 10, 13, 16), Sn1-Lpc (22:4) [boundary] | several | - | - | -
EX_pcholn225_hs[e]: Exchange of 1-Docosapentenoylglycerophosphocholine (Delta 7, 10, 13, 16, 19), Sn1-Lpc (22:5)-W3 | 1-Docosapentenoylglycerophosphocholine (Delta 7, 10, 13, 16, 19), Sn1-Lpc (22:5)-W3 [extracellular] <-> 1-Docosapentenoylglycerophosphocholine (Delta 7, 10, 13, 16, 19), Sn1-Lpc (22:5)-W3 [boundary] | several | - | - | -
EX_pcholn2254_hs[e]: Exchange of 1-Docosapentenoylglycerophosphocholine (Delta 4, 7, 10, 13, 16), Sn1-Lpc (22:5)-W6 | 1-Docosapentenoylglycerophosphocholine (Delta 4, 7, 10, 13, 16), Sn1-Lpc (22:5)-W6 [extracellular] <-> 1-Docosapentenoylglycerophosphocholine (Delta 4, 7, 10, 13, 16), Sn1-Lpc (22:5)-W6 [boundary] | several | - | - | -
EX_pcholn226_hs[e]: Exchange of 1-Docosahexenoylglycerophosphocholine (Delta 4, 7, 10, 13, 16, 19), Sn1-Lpc (22:6) | 1-Docosahexenoylglycerophosphocholine (Delta 4, 7, 10, 13, 16, 19), Sn1-Lpc (22:6) [extracellular] <-> 1-Docosahexenoylglycerophosphocholine (Delta 4, 7, 10, 13, 16, 19), Sn1-Lpc (22:6) [boundary] | several | - | - | -
EX_pcholn24_hs[e]: Exchange of 1-Lignocericylglycerophosphocholine (24:0), Lysopc A C24 | 1-Lignocericylglycerophosphocholine (24:0), Lysopc A C24 [extracellular] <-> 1-Lignocericylglycerophosphocholine (24:0), Lysopc A C24 [boundary] | several | - | - | -
EX_pcholole_hs[e]: Exchange of 1-Oleoylglycerophosphocholine (Delta 9) | 1-Oleoylglycerophosphocholine (Delta 9) [extracellular] <-> 1-Oleoylglycerophosphocholine (Delta 9) [boundary] | several | - | - | -
EX_pcholpalm_hs[e]: Exchange of 1-Palmitoylglycerophosphocholine | 1-Palmitoylglycerophosphocholine [extracellular] <-> 1-Palmitoylglycerophosphocholine [boundary] | several | - | - | -
EX_pcholpalme_hs[e]: Exchange of 1-Palmitoleoylglycerophosphocholine (Delta 9) | 1-Palmitoleoylglycerophosphocholine (Delta 9) [extracellular] <-> 1-Palmitoleoylglycerophosphocholine (Delta 9) [boundary] | several | - | - | -
EX_pcholste_hs[e]: Exchange of 1-Stearoylglycerophosphocholine | 1-Stearoylglycerophosphocholine [extracellular] <-> 1-Stearoylglycerophosphocholine [boundary] | several | - | - | -
EX_pcollg5hlys[e]: Exchange of Erythro-5-Hydroxy-L-Lysinium | L-hydroxylysine [extracellular] <-> L-hydroxylysine [boundary] | several | - | - | -
EX_pe12_hs[e]: Exchange of 1-Didecanoylglycerophosphoethanolamine (C12:0 Pe) | 1-Didecanoylglycerophosphoethanolamine (C12:0 Pe) [extracellular] <-> 1-Didecanoylglycerophosphoethanolamine (C12:0 Pe) [boundary] | several | - | - | -
EX_pe13_hs[e]: Exchange of 1-Tridecanoylglycerophosphoethanolamine (C13:0 Pe) | 1-Tridecanoylglycerophosphoethanolamine (C13:0 Pe) [extracellular] <-> 1-Tridecanoylglycerophosphoethanolamine (C13:0 Pe) [boundary] | several | - | - | -
EX_pe14_hs[e]: Exchange of 1-Myristoylglycerophosphoethanolamine (C14:0 Pe) | 1-Myristoylglycerophosphoethanolamine (C14:0 Pe) [extracellular] <-> 1-Myristoylglycerophosphoethanolamine (C14:0 Pe) [boundary] | several | - | - | -
EX_pe15_hs[e]: Exchange of 1-Pentadecanoylglycerophosphoethanolamine (C15:0 Pe) | 1-Pentadecanoylglycerophosphoethanolamine (C15:0 Pe) [extracellular] <-> 1-Pentadecanoylglycerophosphoethanolamine (C15:0 Pe) [boundary] | several | - | - | -
EX_pe161_hs[e]: Exchange of 1-Hexadecenoylglycerophosphoethanolamine (C16:1 Pe, Delta 9) | 1-Hexadecenoylglycerophosphoethanolamine (C16:1 Pe, Delta 9) [extracellular] <-> 1-Hexadecenoylglycerophosphoethanolamine (C16:1 Pe, Delta 9) [boundary] | several | - | - | -
EX_pe17_hs[e]: Exchange of 1-Heptadecanoylglycerophosphoethanolamine (C17:0 Pe) | 1-Heptadecanoylglycerophosphoethanolamine (C17:0 Pe) [extracellular] <-> 1-Heptadecanoylglycerophosphoethanolamine (C17:0 Pe) [boundary] | several | - | - | -
EX_pe203_hs[e]: Exchange of 1-Eicosatrienoylglycerophosphoethanolamine (Delta 11, 14, 17), Lpe (20:3) | 1-Eicosatrienoylglycerophosphoethanolamine (Delta 11, 14, 17), Lpe (20:3) [extracellular] <-> 1-Eicosatrienoylglycerophosphoethanolamine (Delta 11, 14, 17), Lpe (20:3) [boundary] | several | - | - | -
EX_pe224_hs[e]: Exchange of 1-Docosatetraenoyglycerophosphoethanolamine (22:4, Delta 7, 10, 13, 16) | 1-Docosatetraenoyglycerophosphoethanolamine (22:4, Delta 7, 10, 13, 16) [extracellular] <-> 1-Docosatetraenoyglycerophosphoethanolamine (22:4, Delta 7, 10, 13, 16) [boundary] | several | - | - | -
EX_pe226_hs[e]: Exchange of 1-Docosahexenoylglyceroethanolamine (Delta 4, 7, 10, 13, 16, 19), Lpe (22:6) | 1-Docosahexenoylglyceroethanolamine (Delta 4, 7, 10, 13, 16, 19), Lpe (22:6) [extracellular] <-> 1-Docosahexenoylglyceroethanolamine (Delta 4, 7, 10, 13, 16, 19), Lpe (22:6) [boundary] | several | - | - | -
EX_pe2linl_hs[e]: Exchange of 2-Linoleoylglycerophosphoethanolamine | 2-Linoleoylglycerophosphoethanolamine [extracellular] <-> 2-Linoleoylglycerophosphoethanolamine [boundary] | several | - | - | -
EX_pear_hs[e]: Exchange of 1-Arachidonoyl-Sn-Glycero-3-Phosphoethanolamine | 1-Arachidonoyl-Sn-Glycero-3-Phosphoethanolamine [extracellular] <-> 1-Arachidonoyl-Sn-Glycero-3-Phosphoethanolamine [boundary] | several | - | - | -
EX_pedh203_hs[e]: Exchange of 1-Dihomo-Linolenoylglycerophosphoethanolamine (20:3, Delta 8, 11, 14) | 1-Dihomo-Linolenoylglycerophosphoethanolamine (20:3, Delta 8, 11, 14) [extracellular] <-> 1-Dihomo-Linolenoylglycerophosphoethanolamine (20:3, Delta 8, 11, 14) [boundary] | several | - | - | -
EX_pelinl_hs[e]: Exchange of 1-Linoleoylglycerophosphoethanolamine (Delta 9, 12) | 1-Linoleoylglycerophosphoethanolamine (Delta 9,12) [extracellular] <-> 1-Linoleoylglycerophosphoethanolamine (Delta 9,12) [boundary] | several | - | - | -
EX_pendecaeth[e]: Exchange of Pentadecanoyl Thanolamide (C15:0) | Pentadecanoyl Thanolamide (C15:0) [extracellular] <-> Pentadecanoyl Thanolamide (C15:0) [boundary] | several | - | - | -
EX_peole_hs[e]: Exchange of 1-Oleoylglycerophosphoethanolamine (Delta 9) | 1-Oleoylglycerophosphoethanolamine (Delta 9) [extracellular] <-> 1-Oleoylglycerophosphoethanolamine (Delta 9) [boundary] | several | - | - | -
EX_pepalm_hs[e]: Exchange of 1-Palmitoylglycerophosphoethanolamine | 1-Palmitoylglycerophosphoethanolamine [extracellular] <-> 1-Palmitoylglycerophosphoethanolamine [boundary] | several | - | - | -
EX_peste_hs[e]: Exchange of 1-Stearoylglycerophosphoethanolamine | 1-Stearoylglycerophosphoethanolamine [extracellular] <-> 1-Stearoylglycerophosphoethanolamine [boundary] | several | - | - | -
EX_pmeth[e]: Exchange of Palmitoylethanolamide | Palmitoylethanolamide [extracellular] <-> Palmitoylethanolamide [boundary] | several | - | - | -
EX_sphmyln180241_hs[e]: Exchange of Sphingomyelin (D18:0/24:1) | Sm (D18:0/24:1), Sphingomyelin [extracellular] <-> Sm (D18:0/24:1), Sphingomyelin [boundary] | several | - | - | -
EX_sphmyln18114_hs[e]: Exchange of Sphingomyelin (D18:1/14:0) | Sm (D18:1/14:0), Sphingomyelin [extracellular] <-> Sm (D18:1/14:0), Sphingomyelin [boundary] | several | - | - | -
EX_sphmyln18115_hs[e]: Exchange of Sphingomyelin (D18:1/15:0) | Sm (D18:1/15:0), Sphingomyelin [extracellular] <-> Sm (D18:1/15:0), Sphingomyelin [boundary] | several | - | - | -
EX_sphmyln18116_hs[e]: Exchange of Sphingomyelin (D18:1/16:0) | Sm (D18:1/16:0), Sphingomyelin [extracellular] <-> Sm (D18:1/16:0), Sphingomyelin [boundary] | several | - | - | -
EX_sphmyln181161_hs[e]: Exchange of Sphingomyelin (D18:1/16:1) | Sm (D18:1/16:1), Sphingomyelin [extracellular] <-> Sm (D18:1/16:1), Sphingomyelin [boundary] | several | - | - | -
EX_sphmyln18117_hs[e]: Exchange of Sphingomyelin (D18:1/17:0) | Sm (D18:1/17:0), Sphingomyelin [extracellular] <-> Sm (D18:1/17:0), Sphingomyelin [boundary] | several | - | - | -
EX_sphmyln18118_hs[e]: Exchange of Sphingomyelin (D18:1/18:0) | Sm (D18:1/18:0), Sphingomyelin [extracellular] <-> Sm (D18:1/18:0), Sphingomyelin [boundary] | several | - | - | -
EX_sphmyln181181_hs[e]: Exchange of Sphingomyelin (D18:1/18:1) | Sm (D18:1/18:1), Sphingomyelin [extracellular] <-> Sm (D18:1/18:1), Sphingomyelin [boundary] | several | - | - | -
EX_sphmyln18120_hs[e]: Exchange of Sphingomyelin (D18:1/20:0) | Sm (D18:1/20:0), Sphingomyelin [extracellular] <-> Sm (D18:1/20:0), Sphingomyelin [boundary] | several | - | - | -
EX_sphmyln181201_hs[e]: Exchange of Sphingomyelin (D18:1/20:1) | Sm (D18:1/20:1), Sphingomyelin [extracellular] <-> Sm (D18:1/20:1), Sphingomyelin [boundary] | several | - | - | -
EX_sphmyln18121_hs[e]: Exchange of Sphingomyelin (D18:1/21:0) | Sm (D18:1/21:0), Sphingomyelin [extracellular] <-> Sm (D18:1/21:0), Sphingomyelin [boundary] | several | - | - | -
EX_sphmyln18122_hs[e]: Exchange of Sphingomyelin (D18:1/22:0) | Sm (D18:1/22:0), Sphingomyelin [extracellular] <-> Sm (D18:1/22:0), Sphingomyelin [boundary] | several | - | - | -
EX_sphmyln181221_hs[e]: Exchange of Sphingomyelin (D18:1/22:1) | Sm (D18:1/22:1), Sphingomyelin [extracellular] <-> Sm (D18:1/22:1), Sphingomyelin [boundary] | several | - | - | -
EX_sphmyln18123_hs[e]: Exchange of Sphingomyelin (D18:1/23:0) | Sm (D18:1/23:0), Sphingomyelin [extracellular] <-> Sm (D18:1/23:0), Sphingomyelin [boundary] | several | - | - | -
EX_sphmyln1824_hs[e]: Exchange of Sphingomyelin (D18:0/24:0) | Sm (D18:0/24:0), Sphingomyelin [extracellular] <-> Sm (D18:0/24:0), Sphingomyelin [boundary] | several | - | - | -
EX_sphmyln1825_hs[e]: Exchange of Sphingomyelin (D18:0/25:0) | Sm (D18:0/25:0), Sphingomyelin [extracellular] <-> Sm (D18:0/25:0), Sphingomyelin [boundary] | several | - | - | -
EX_steeth[e]: Exchange of Stearoyl Ethanolamide | Stearoyl Ethanolamide [extracellular] <-> Stearoyl Ethanolamide [boundary] | several | - | - | -
EX_tetdecaeth[e]: Exchange of C14:0-Ethanolamide, Tetradecanoyl Ethanolamide | C14:0-Ethanolamide, Tetradecanoyl Ethanolamide [extracellular] <-> C14:0-Ethanolamide, Tetradecanoyl Ethanolamide [boundary] | several | - | - | -
EX_trideceth[e]: Exchange of Tridecanoyl Thanolamide (C13:0) | Tridecanoyl Thanolamide (C13:0) [extracellular] <-> Tridecanoyl Thanolamide (C13:0) [boundary] | several | - | - | -
EX_urcan[e]: Exchange of Urocanate | urocanate [extracellular] <-> urocanate [boundary] | several | - | - | -
EX_wharachd[e]: Exchange of W-Hydroxyl Arachidonic Acid | 10-HETE [extracellular] <-> 10-HETE [boundary] | several | - | - | -
EX_xolest181_hs[e]: Exchange of 1-Vaccenoyl-Cholesterol, Cholesterol-Ester (18:1, Delta 11) | 1-Vaccenoyl-Cholesterol, Cholesterol-Ester (18:1, Delta 11) [extracellular] <-> 1-Vaccenoyl-Cholesterol, Cholesterol-Ester (18:1, Delta 11) [boundary] | several | - | - | -
EX_xolest182_hs[e]: Exchange of 1-Linoleoyl-Cholesterol, Cholesterol-Ester (18:2, Delta 9, 12) | 1-Linoleoyl-Cholesterol, Cholesterol-Ester (18:2, Delta 9, 12) [extracellular] <-> 1-Linoleoyl-Cholesterol, Cholesterol-Ester (18:2, Delta 9, 12) [boundary] | several | - | - | -
EX_xolest183_hs[e]: Exchange of 1-Gamma-Linolenoyl-Cholesterol, Cholesterol-Ester (18:3, Delta 6, 9, 12) | 1-Gamma-Linolenoyl-Cholesterol, Cholesterol-Ester (18:3, Delta 6, 9, 12) [extracellular] <-> 1-Gamma-Linolenoyl-Cholesterol, Cholesterol-Ester (18:3, Delta 6, 9, 12) [boundary] | several | - | - | -
EX_xolest204_hs[e]: Exchange of Cholesteryl Arachidonate, Cholesterol-Ester (20:4, Delta 5, 8, 11, 14) | Cholesteryl Arachidonate, Cholesterol-Ester (20:4, Delta 5,8,11,14) [extracellular] <-> Cholesteryl Arachidonate, Cholesterol-Ester (20:4, Delta 5,8,11,14) [boundary] | several | - | - | -
EX_xolest205_hs[e]: Exchange of 1-Timnodnoyl-Cholesterol, Cholesterol-Ester (20:5, Delta 5, 8, 11, 14, 17) | 1-Timnodnoyl-Cholesterol, Cholesterol-Ester (20:5, Delta 5,8,11,14,17) [extracellular] <-> 1-Timnodnoyl-Cholesterol, Cholesterol-Ester (20:5, Delta 5,8,11,14,17) [boundary] | several | - | - | -
EX_xolest226_hs[e]: Exchange of Cholesteryl Docosahexanoate, Cholesterol-Ester (22:6, Delta 4, 7, 10, 13, 16, 19) | Cholesteryl Docosahexanoate, Cholesterol-Ester (22:6, Delta 4,7,10,13,16,19) [extracellular] <-> Cholesteryl Docosahexanoate, Cholesterol-Ester (22:6, Delta 4,7,10,13,16,19) [boundary] | several | - | - | -
EX_CE2510[e]: Exchange of 11-Cis-Eicosenoate | cis-gondoic acid [extracellular] <-> cis-gondoic acid [boundary] | several | - | - | -
EX_ddca[e]: Exchange of Laurate | lauric acid [extracellular] <-> lauric acid [boundary] | several | - | - | -
EX_ttdcea[e]: Exchange of Tetradecenoate (N-C14:1) | (9E)-tetradecenoic acid [extracellular] <-> (9E)-tetradecenoic acid [boundary] | several | - | - | -
DM_K_c_: Demand for Potassium | K+ [cytosol] -> K+ [boundary] | several | - | - | 11015618 Closed in the default model.
EX_bgly[e]: Exchange of Hippurate (Benzoylglycinate) | hippurate [extracellular] <-> hippurate [boundary] | several | - | - | -
DM_itp[n]: Demand for ITP, Nuclear | ITP [nucleus] -> ITP [boundary] | several | - | - | - Closed in the default model.
EX_sphmyln_hs[e]: Exchange of Sphingomyelin | SM pool [extracellular] <-> SM pool [boundary] | several | - | - | -
DM_pe_hs[c]: Demand for Phosphatidylethanolamine | PE-LD pool [cytosol] -> PE-LD pool [boundary] | several | - | - | - Closed in the default model.
DM_adprbp[c]: Demand for Adenosine-5'-Diphosphate-D-Ribose 2-Phosphate | ADP-ribose-2-phosphate [cytosol] -> ADP-ribose-2-phosphate [boundary] | several | - | - | - Closed in the default model.
DM_akg[c]: Demand for 2-Oxoglutarate | AKG [cytosol] -> AKG [boundary] | several | - | - | - Closed in the default model.
DM_for[c]: Demand for Formate | formate [cytosol] -> formate [boundary] | several | - | - | - Closed in the default model.
DM_mi1345p[c]: Demand for 1D-Myo-Inositol 1,3,4,5-Tetrakisphosphate | 1D-myo-inositol-1,3,4,5-tetrakisphosphate [cytosol] -> 1D-myo-inositol-1,3,4,5-tetrakisphosphate [boundary] | several | - | - | - Closed in the default model.
DM_mi134p[c]: Demand for 1D-Myo-Inositol 1,3,4-Trisphosphate | 1D-myo-inositol-1,3,4-trisphosphate [cytosol] -> 1D-myo-inositol-1,3,4-trisphosphate [boundary] | several | - | - | - Closed in the default model.
DM_mi145p[c]: Demand for 1D-Myo-Inositol 1,4,5-Trisphosphate | D-myo-inositol-1,4,5-trisphosphate [cytosol] -> D-myo-inositol-1,4,5-trisphosphate [boundary] | several | - | - | - Closed in the default model.
DM_mi14p[c]: Demand for (1R,2R,3R,4R,5R,6S)-2,3,5,6-Tetrahydroxy-4-(Phosphonatooxy)Cyclohexyl Phosphate | 1D-myo-inositol-1,4-bisphosphate [cytosol] -> 1D-myo-inositol-1,4-bisphosphate [boundary] | several | - | - | - Closed in the default model.
DM_pchol_hs[c]: Demand for Phosphatidylcholine | PC-LD pool [cytosol] -> PC-LD pool [boundary] | several | - | - | - Closed in the default model.
EX_acgal[e]: Exchange of N-Acetylgalactosamine | N-acetylgalactosamine [extracellular] <-> N-acetylgalactosamine [boundary] | several | - | - | -
EX_acnam[e]: Exchange of N-Acetylneuraminate | N-acetylneuraminate [extracellular] <-> N-acetylneuraminate [boundary] | several | - | - | -
EX_pa_hs[e]: Exchange of Phosphatidate | phosphatidate-LD-TAG pool [extracellular] <-> phosphatidate-LD-TAG pool [boundary] | several | - | - | -
DM_C02712[c]: Demand for N-Acetylmethionine | N-acetylmethionine [cytosol] -> N-acetylmethionine [boundary] | several | - | - | - Closed in the default model.
sink_11_cis_retfa[c] | fatty acid-retinol pool [cytosol] -> fatty acid-retinol pool [boundary] | several | - | - | - Closed in the default model.
sink_C02528[c]: Sink for Chenodeoxycholate | Chenodeoxycholate [cytosol] -> Chenodeoxycholate [boundary] | several | - | - | - Closed in the default model.
sink_HC02191[c]: Sink for Lithocholate | lithocholate [cytosol] -> lithocholate [boundary] | several | - | - | - Closed in the default model.
sink_HC02194[c]: Sink for Ursodeoxycholate | ursodeoxycholate [cytosol] -> ursodeoxycholate [boundary] | several | - | - | - Closed in the default model.
sink_HC02195[c]: Sink for Tauroursodeoxycholate | tauroursodeoxycholate [cytosol] -> tauroursodeoxycholate [boundary] | several | - | - | - Closed in the default model.
sink_HC02196[c]: Sink for Glycoursodeoxycholate | glycoursodeoxycholate [cytosol] -> glycoursodeoxycholate [boundary] | several | - | - | - Closed in the default model.
sink_HC02198[c]: Sink for Sulfotaurolithocholate | sulfotaurolithocholate [cytosol] -> sulfotaurolithocholate [boundary] | several | - | - | - Closed in the default model.
sink_HC02220[c]: Sink for Sulfochenodeoxycholate | sulfochenodeoxycholate [cytosol] -> sulfochenodeoxycholate [boundary] | several | - | - | - Closed in the default model.
sink_Tyr_ggn[c]: Sink for Tyr-194 Of Apo-Glycogenin Protein (Primer For Glycogen Synthesis) | Tyr-194 Of Apo-Glycogenin Protein (Primer For Glycogen Synthesis) [cytosol] -> Tyr-194 Of Apo-Glycogenin Protein (Primer For Glycogen Synthesis) [boundary] | several | - | - | - Closed in the default model.
sink_avite1[c] | alpha-tocopherol [cytosol] -> alpha-tocopherol [boundary] | several | - | - | - Closed in the default model.
sink_btn[c] | biotin [cytosol] -> biotin [boundary] | several | - | - | - Closed in the default model.
sink_c226coa[c] | (4Z,7Z,10Z,13Z,16Z,19Z)-docosahexaenoyl-CoA [cytosol] -> (4Z,7Z,10Z,13Z,16Z,19Z)-docosahexaenoyl-CoA [boundary] | several | - | - | - Closed in the default model.
sink_chol[c] | choline [cytosol] -> choline [boundary] | several | - | - | - Closed in the default model.
sink_cholate[c]: Sink for Cholate | cholate [cytosol] -> cholate [boundary] | several | - | - | - Closed in the default model.
sink_coa[c] | CoA [cytosol] -> CoA [boundary] | several | - | - | - Closed in the default model.
sink_crvnc[c]: Sink for Cervonic Acid, C22:6 N-3 | DHA [cytosol] -> DHA [boundary] | several | - | - | - Closed in the default model.
sink_dgchol[c]: Sink for Glycochenodeoxycholate | glycochenodeoxycholate [cytosol] -> glycochenodeoxycholate [boundary] | several | - | - | - Closed in the default model.
sink_doco13ecoa[c] | 13-Docosenoyl Coenzyme A [cytosol] -> 13-Docosenoyl Coenzyme A [boundary] | several | - | - | - Closed in the default model.
sink_fad[c] | FAD [cytosol] -> FAD [boundary] | several | - | - | - Closed in the default model.
sink_gchola[c]: Sink for Glycocholate | glycocholate [cytosol] -> glycocholate [boundary] | several | - | - | - Closed in the default model.
sink_glygn2[c] | glycogenin G4G7 [cytosol] -> glycogenin G4G7 [boundary] | several | - | - | - Closed in the default model.
sink_hdca[c] | palmitate [cytosol] -> palmitate [boundary] | several | - | - | - Closed in the default model.
sink_lnlc[c] | linoleate [cytosol] -> linoleate [boundary] | several | - | - | - Closed in the default model.
sink_lnlccoa[c] | linoleoyl-CoA [cytosol] -> linoleoyl-CoA [boundary] | several | - | - | - Closed in the default model.
sink_lnlncacoa[c] | linolenoyl-CoA [cytosol] -> linolenoyl-CoA [boundary] | several | - | - | - Closed in the default model.
sink_lnlncgcoa[c] | gamma-linolenoyl-CoA [cytosol] -> gamma-linolenoyl-CoA [boundary] | several | - | - | - Closed in the default model.
sink_nad[c] | NAD+ [cytosol] -> NAD+ [boundary] | several | - | - | - Closed in the default model.
sink_nadp[c] | NADP+ [cytosol] -> NADP+ [boundary] | several | - | - | - Closed in the default model.
sink_odecoa[c] | oleoyl-CoA [cytosol] -> oleoyl-CoA [boundary] | several | - | - | - Closed in the default model.
sink_pmtcoa[c] | palmitoyl-CoA [cytosol] -> palmitoyl-CoA [boundary] | several | - | - | - Closed in the default model.
sink_pydam[c] | pyridoxamine [cytosol] -> pyridoxamine [boundary] | several | - | - | - Closed in the default model.
sink_pydx[c] | pyridoxal [cytosol] -> pyridoxal [boundary] | several | - | - | - Closed in the default model.
sink_pydxn[c] | pyridoxine [cytosol] -> pyridoxine [boundary] | several | - | - | - Closed in the default model.
sink_retfa[c] | Fatty Acid Retinol [cytosol] -> Fatty Acid Retinol [boundary] | several | - | - | - Closed in the default model.
sink_retinol[c] | retinol [cytosol] -> retinol [boundary] | several | - | - | - Closed in the default model.
sink_stcoa[c] | stearoyl-CoA [cytosol] -> stearoyl-CoA [boundary] | several | - | - | - Closed in the default model.
sink_tchola[c]: Sink for Taurocholate | taurocholate [cytosol] -> taurocholate [boundary] | several | - | - | - Closed in the default model.
sink_tdchola[c]: Sink for Taurochenodeoxycholate | taurochenodeoxycholate [cytosol] -> taurochenodeoxycholate [boundary] | several | - | - | - Closed in the default model.
sink_tdechola[c]: Sink for Taurodeoxycholic Acid | taurodeoxycholate [cytosol] -> taurodeoxycholate [boundary] | several | - | - | - Closed in the default model.
sink_thf[c] | THF [cytosol] -> THF [boundary] | several | - | - | - Closed in the default model.
sink_thmpp[c] | thiamin-PP [cytosol] -> thiamin-PP [boundary] | several | - | - | - Closed in the default model.
sink_thmtp[c] | thiamin-PPP [cytosol] -> thiamin-PPP [boundary] | several | - | - | - Closed in the default model.
sink_tmndnc[c] | EPA [cytosol] -> EPA [boundary] | several | - | - | - Closed in the default model.
sink_tmndnccoa[c] | (5Z,8Z,11Z,14Z,17Z)-eicosapentaenoyl-CoA [cytosol] -> (5Z,8Z,11Z,14Z,17Z)-eicosapentaenoyl-CoA [boundary] | several | - | - | - Closed in the default model.
sink_vitd3[c] | vitamin D3 [cytosol] -> vitamin D3 [boundary] | several | - | - | - Closed in the default model.
EX_dhcholestanate[e]: Exchange of 3Alpha, 7Alpha-Dihydroxy-5Beta-Cholestanate | 3alpha,7alpha-dihydroxy-5beta-cholestanate [extracellular] <-> 3alpha,7alpha-dihydroxy-5beta-cholestanate [boundary] | several | - | - | -
sink_dhcholestanate[c]: Sink for 3Alpha, 7Alpha-Dihydroxy-5Beta-Cholestanate | 3alpha,7alpha-dihydroxy-5beta-cholestanate [cytosol] -> 3alpha,7alpha-dihydroxy-5beta-cholestanate [boundary] | several | - | - | - Closed in the default model.
EX_thcholstoic[e]: Exchange of 3Alpha, 7Alpha, 12Alpha-Trihydroxy-5Beta-Cholestanoate | 3alpha,7alpha,12alpha-trihydroxy-5beta-cholestanate [extracellular] <-> 3alpha,7alpha,12alpha-trihydroxy-5beta-cholestanate [boundary] | several | - | - | -
sink_thcholstoic[c]: Sink for 3Alpha, 7Alpha, 12Alpha-Trihydroxy-5Beta-Cholestanoate | 3alpha,7alpha,12alpha-trihydroxy-5beta-cholestanate [cytosol] -> 3alpha,7alpha,12alpha-trihydroxy-5beta-cholestanate [boundary] | several | - | - | - Closed in the default model.
EX_xol7ah3[e]: Exchange of 5Beta-Cholestane-3Alpha, 7Alpha, 26-Triol | 5beta-cholestane-3alpha,7alpha,26-triol [extracellular] <-> 5beta-cholestane-3alpha,7alpha,26-triol [boundary] | several | - | - | -
sink_xol7ah3[c]: Sink for 5Beta-Cholestane-3Alpha, 7Alpha, 26-Triol | 5beta-cholestane-3alpha,7alpha,26-triol [cytosol] -> 5beta-cholestane-3alpha,7alpha,26-triol [boundary] | several | - | - | - Closed in the default model.
EX_xol7aone[e]: Exchange of 7Alpha-Hydroxycholest-4-En-3-One | 7alpha-hydroxycholest-4-en-3-one [extracellular] <-> 7alpha-hydroxycholest-4-en-3-one [boundary] | several | - | - | -
sink_xol7aone[c]: Sink for 7Alpha-Hydroxycholest-4-En-3-One | 7alpha-hydroxycholest-4-en-3-one [cytosol] -> 7alpha-hydroxycholest-4-en-3-one [boundary] | several | - | - | - Closed in the default model.
EX_xoldiolone[e]: Exchange of 7Alpha, 12Alpha-Dihydroxycholest-4-En-3-One | 7alpha,12alpha-dihydroxycholest-4-en-3-one [extracellular] <-> 7alpha,12alpha-dihydroxycholest-4-en-3-one [boundary] | several | - | - | -
sink_xoldiolone[c]: Sink for 7Alpha, 12Alpha-Dihydroxycholest-4-En-3-One | 7alpha,12alpha-dihydroxycholest-4-en-3-one [cytosol] -> 7alpha,12alpha-dihydroxycholest-4-en-3-one [boundary] | several | - | - | - Closed in the default model.
EX_7klitchol[e]: Exchange of 7-Ketolithocholate | 7-Ketolithocholate [extracellular] <-> 7-Ketolithocholate [boundary] | several | - | - | -
sink_7klitchol[c]: Sink for 7-Ketolithocholate | 7-Ketolithocholate [cytosol] -> 7-Ketolithocholate [boundary] | several | - | - | - Closed in the default model.
sink_dchac[c]: Sink for Deoxycholate | 3alpha,12alpha-dihydroxy-5beta-cholanate [cytosol] -> 3alpha,12alpha-dihydroxy-5beta-cholanate [boundary] | several | - | - | - Closed in the default model.
sink_CE1273[c]: Sink for Cholestane-3, 7, 12, 24, 25-Pentol | 5beta-cholestane-3alpha,7alpha,12alpha,24s,25-pentol [cytosol] -> 5beta-cholestane-3alpha,7alpha,12alpha,24s,25-pentol [boundary] | several | - | - | - Closed in the default model.
EX_2obut[e]: Exchange of 2-Oxobutanoate | 2-oxobutyrate [extracellular] <-> 2-oxobutyrate [boundary] | several | - | - | -
EX_ppi[e]: Exchange of Ppi | PPi [extracellular] <-> PPi [boundary] | several | - | - | -
EX_nh4[e]: Exchange of Ammonia | NH4+ [extracellular] <-> NH4+ [boundary] | several | - | - | -
EX_ptrc[e]: Exchange of 1, 4-Butanediammonium | putrescine [extracellular] <-> putrescine [boundary] | several | - | - | -
EX_phpyr[e]: Exchange of Phenylpyruvate | phenylpyruvate [extracellular] <-> phenylpyruvate [boundary] | several | - | - | -
EX_tym[e]: Exchange of Tyramine | tyramine [extracellular] <-> tyramine [boundary] | several | - | - | -
EX_2hyoxplac[e]: 2-Hydroxyphenylacetate | 2-hydroxyphenylacetate [extracellular] <-> 2-hydroxyphenylacetate [boundary] | several | - | - | -
EX_sucsal[e]: Exchange of Succinic Semialdehyde | succinate semialdehyde [extracellular] <-> succinate semialdehyde [boundary] | several | - | - | -
EX_CE7090[e]: Exchange of 18R-Hydroxy-5Z,8Z,11Z,14Z,16E-Eicosapentaenoic Acid | (18R)-HEPE [extracellular] <-> (18R)-HEPE [boundary] | several | - | - | -
EX_CE7085[e]: Exchange of (+-)-5-Hydroxy-6E,8Z,11Z,14Z,17Z-Eicosapentaenoic Acid | 5(S)-HEPE [extracellular] <-> 5(S)-HEPE [boundary] | several | - | - | -
EX_CE7096[e]: Exchange of 5,15-Dihydroxyeicosatetraenoic Acid | 5,15-DiHETE [extracellular] <-> 5,15-DiHETE [boundary] | several | - | - | -
EX_CE4877[e]: Exchange of 15-Deoxy-Prostaglandin J2 | 15-deoxy-prostaglandin J2 [extracellular] <-> 15-deoxy-prostaglandin J2 [boundary] | several | - | - | -
EX_CE1447[e]: Exchange of 11-Dehydrothromboxane B2 | 11-dehydro-thromboxane B2 [extracellular] <-> 11-dehydro-thromboxane B2 [boundary] | several | - | - | -
EX_trypta[e]: Exchange of Tryptamine | tryptamine [extracellular] <-> tryptamine [boundary] | several | - | - | -
EX_CE4890[e]: Exchange of N-Methylsalsolinol | N-methylsalsolinol [extracellular] <-> N-methylsalsolinol [boundary] | several | - | - | -
EX_mhista[e]: Exchange of N(Tele)-Methylhistaminium | N-methylhistamine [extracellular] <-> N-methylhistamine [boundary] | several | - | - | -
EX_sphings[e]: Exchange of Sphingosine | sphingosine [extracellular] <-> sphingosine [boundary] | several | - | - | -
EX_hdd2crn[e]: Exchange of Trans-Hexadec-2-Enoyl Carnitine | hexadecenoylcarnitine(9) [extracellular] <-> hexadecenoylcarnitine(9) [boundary] | several | - | - | -
EX_mlthf[e]: Exchange of 5,10-Methylenetetrahydrofolate | 5,10-methylene-THF [extracellular] <-> 5,10-methylene-THF [boundary] | several | - | - | -
EX_ppp9[e]: Exchange of Protoporphyrin | protoporphyrin [extracellular] <-> protoporphyrin [boundary] | several | - | - | -
EX_CE2705[e]: Exchange of Quinonoid Dihydrobiopterin | quinonoid dihydrobiopterin [extracellular] <-> quinonoid dihydrobiopterin [boundary] | several | - | - | -
EX_selmeth[e]: Exchange of Selenomethionine | selenomethionine [extracellular] <-> selenomethionine [boundary] | several | - | - | -
EX_N1aspmd[e]: Exchange of N(1)-Acetylspermidine | N1-acetylspermidine [extracellular] <-> N1-acetylspermidine [boundary] | several | - | - | -
EX_1a25dhvitd3[e]: Exchange of Calcitriol | calcitriol [extracellular] <-> calcitriol [boundary] | several | - | - | -
EX_coke[e]: Exchange of Cocaine | cocaine [extracellular] <-> cocaine [boundary] | several | - | - | -
EX_dopa4glcur[e]: Exchange of Dopamine 4-O-Glucuronide | Dopamine-4-O-Glucuronide [extracellular] <-> Dopamine-4-O-Glucuronide [boundary] | several | - | - | -
EX_dopa3glcur[e]: Exchange of Dopamine 3-O-Glucuronide | Dopamine-3-O-Glucuronide [extracellular] <-> Dopamine-3-O-Glucuronide [boundary] | several | - | - | -
EX_CE5025[e]: Exchange of 5-S-Glutathionyl-Dopamine | 5-S-glutathionyl-dopamine [extracellular] <-> 5-S-glutathionyl-dopamine [boundary] | several | - | - | -
EX_gd3_hs[e]: Exchange/Demand Reaction | GD3 [extracellular] <-> GD3 [boundary] | several | - | - | -
EX_gluside_hs[e]: Exchange/Demand Reaction | glucosylceramide pool [extracellular] <-> glucosylceramide pool [boundary] | several | - | - | -
EX_gm3_hs[e]: Exchange/Demand Reaction | GM3 [extracellular] <-> GM3 [boundary] | several | - | - | -
EX_gd2_hs[e]: Exchange of Gd2 | GD2 [extracellular] <-> GD2 [boundary] | several | - | - | -
EX_gd1a_hs[e]: Exchange of Gd1A | GD1a [extracellular] <-> GD1a [boundary] | several | - | - | -
sink_34dhpac[c]: Sink for 3, 4-Dihydroxyphenylacetaldehyde | 3,4-dihydroxyphenylacetaldehyde [cytosol] -> 3,4-dihydroxyphenylacetaldehyde [boundary] | several | - | - | - Closed in the default model.